SRR9219898.asm1 (Gibbons-Lab/2021_microbiome_course_data): Alternate Carbon and Nitrogen source, Nucleotide Metabolism
Organism: an organism or community that the file does not name
5 reactions and 2 genes.
The model file names no subsystems; reactions are grouped by the subsystem or pathway that their identifiers have in BiGG, VMH, KEGG or MetaCyc, so a group may be only a fragment of its pathway.

- 3-Ureidoisobutyrate + H2O + 2 H+ -> L-3-Amino-isobutanoate + CO2 + Ammonium in the cytosol. Beta ureidopropionase, no gene assigned.
- H2O + O2 + Urate -> 5-Hydroxyisourate + Hydrogen peroxide + H+ in the cytosol. Urate oxidase (EC 1.7.3.3), encoded by k141_167_27.
- 5-Hydroxyisourate + H2O <-> 5-Hydroxy-2-oxo-4-ureido-2,5-dihydro-1H-imidazole-5-carboxylate in the cytosol. Hydroxyisourate hydrolase (EC 3.5.2.17), encoded by k141_233_5.
- 5-Hydroxy-2-oxo-4-ureido-2,5-dihydro-1H-imidazole-5-carboxylate + H+ -> Allantoin + CO2 in the cytosol. 2 oxo 4 hydroxy 4 carboxy 5 ureidoimidazoline decarboxylase  alltn R producing, spontaneous (no gene).
- Allantoin (alltn__R_c) <-> Allantoin (alltn_c) in the cytosol. Allantoin racemase, no gene assigned.

Genes: k141_233_5, k141_167_27